Transport, lysosomal in Homo sapiens (part 25 of 28)
Subsystem of Male whole body metabolic reconstruction, Harvetta. (Digital-Metabolic-Twin-Centre/gpuGEM), a genome-scale metabolic model of Homo sapiens. It holds 864 reactions and 25 genes.

697. "V-Type ATPase, H+ Transporting, Lysosomal" (CD4Tcells_ATPasel), EC 3.6.3.14
   H2O [cytosol] + ATP [cytosol] → ADP [cytosol] + Phosphate [cytosol] + Hydrogen Ion [compartment l]
   Genes: ((ATP6V0A4 and ATP6V0B and ATP6V0C and ATP6V0E1 and ATP6V0D2) or (ATP6V0A4 and ATP6V0B and ATP6V0C and ATP6V0E1 and ATP6V0D1) or (ATP6V0B and ATP6V0C and ATP6V0E1 and ATP6V0A1 and ATP6V0D2) or (ATP6V0B and ATP6V0C and ATP6V0E1 and ATP6V0A1 and ATP6V0D1) or (ATP6V0B and ATP6V0C and ATP6V0E1 and ATP6V0A4 and ATP6V0D2) or (ATP6V0B and ATP6V0C and ATP6V0E1 and TCIRG1 and ATP6V0D1) or (ATP6V0B and ATP6V0C and ATP6V0E1 and ATP6V0D2 and ATP6V0A4) or (ATP6V0B and ATP6V0C and ATP6V0E1 and ATP6V0D1 and ATP6V0A2) or (ATP6V0B and ATP6V0C and ATP6V0E1 and TCIRG1 and ATP6V0D2) or (ATP6V0B and ATP6V0C and ATP6V0E1 and ATP6V0A4 and ATP6V0D1) or (ATP6V0B and ATP6V0C and ATP6V0E1 and ATP6V0D2 and ATP6V0A2) or (ATP6V0B and ATP6V0C and ATP6V0E1 and ATP6V0D1 and ATP6V0A4) or (ATP6V0B and ATP6V0C and ATP6V0E1 and TCIRG1 and ATP6V0D2) or (ATP6V0B and ATP6V0C and ATP6V0E1 and TCIRG1 and ATP6V0D1)) and ((ATP6V1D and ATP6V1F and ATP6V1E1 and ATP6V1C2 and ATP6V1A and ATP6V1H and ATP6V1G1 and ATP6V1B2) or (ATP6V1D and ATP6V1F and ATP6V1G3 and ATP6V1C2 and ATP6V1B1 and ATP6V1E2 and ATP6V1H and ATP6V1A) or (ATP6V1D and ATP6V1H and ATP6V1F and ATP6V1G2 and ATP6V1E2 and ATP6V1A and ATP6V1B2 and ATP6V1C1) or (ATP6V1D and ATP6V1F and ATP6V1C2 and ATP6V1G2 and ATP6V1A and ATP6V1E2 and ATP6V1H and ATP6V1B2) or (ATP6V1D and ATP6V1F and ATP6V1G2 and ATP6V1H and ATP6V1E1 and ATP6V1C1 and ATP6V1A and ATP6V1B2) or (ATP6V1D and ATP6V1H and ATP6V1F and ATP6V1G2 and ATP6V1E1 and ATP6V1A and ATP6V1C1 and ATP6V1B2) or (ATP6V1D and ATP6V1H and ATP6V1F and ATP6V1G3 and ATP6V1E1 and ATP6V1B1 and ATP6V1A and ATP6V1C1) or (ATP6V1D and ATP6V1F and ATP6V1C2 and ATP6V1E2 and ATP6V1G3 and ATP6V1H and ATP6V1A and ATP6V1B2) or (ATP6V1D and ATP6V1F and ATP6V1G3 and ATP6V1E1 and ATP6V1B1 and ATP6V1A and ATP6V1H and ATP6V1C1) or (ATP6V1D and ATP6V1F and ATP6V1H and ATP6V1E1 and ATP6V1C2 and ATP6V1G2 and ATP6V1B1 and ATP6V1A) or (ATP6V1D and ATP6V1F and ATP6V1G2 and ATP6V1C1 and ATP6V1A and ATP6V1E2 and ATP6V1H and ATP6V1B2) or (ATP6V1D and ATP6V1H and ATP6V1F and ATP6V1A and ATP6V1E2 and ATP6V1G1 and ATP6V1C1 and ATP6V1B2) or (ATP6V1D and ATP6V1H and ATP6V1F and ATP6V1G2 and ATP6V1C2 and ATP6V1B1 and ATP6V1E2 and ATP6V1A) or (ATP6V1D and ATP6V1F and ATP6V1G2 and ATP6V1B1 and ATP6V1E1 and ATP6V1C1 and ATP6V1A and ATP6V1H) or (ATP6V1D and ATP6V1F and ATP6V1E2 and ATP6V1G3 and ATP6V1H and ATP6V1A and ATP6V1B2 and ATP6V1C1) or (ATP6V1D and ATP6V1H and ATP6V1F and ATP6V1G2 and ATP6V1E2 and ATP6V1C1 and ATP6V1A and ATP6V1B2) or (ATP6V1D and ATP6V1F and ATP6V1H and ATP6V1E1 and ATP6V1B1 and ATP6V1A and ATP6V1G3 and ATP6V1C1) or (ATP6V1D and ATP6V1H and ATP6V1F and ATP6V1G2 and ATP6V1E1 and ATP6V1C1 and ATP6V1B1 and ATP6V1A) or (ATP6V1D and ATP6V1F and ATP6V1E1 and ATP6V1A and ATP6V1H and ATP6V1G3 and ATP6V1C1 and ATP6V1B2) or (ATP6V1D and ATP6V1H and ATP6V1F and ATP6V1G2 and ATP6V1B1 and ATP6V1E2 and ATP6V1C1 and ATP6V1A) or (ATP6V1D and ATP6V1F and ATP6V1G2 and ATP6V1E2 and ATP6V1H and ATP6V1A and ATP6V1B2 and ATP6V1C1) or (ATP6V1D and ATP6V1H and ATP6V1F and ATP6V1B1 and ATP6V1A and ATP6V1E2 and ATP6V1G1 and ATP6V1C1) or (ATP6V1D and ATP6V1H and ATP6V1F and ATP6V1G2 and ATP6V1B1 and ATP6V1E2 and ATP6V1C1 and ATP6V1A) or (ATP6V1D and ATP6V1F and ATP6V1G3 and ATP6V1C2 and ATP6V1B1 and ATP6V1A and ATP6V1E2 and ATP6V1H) or (ATP6V1D and ATP6V1F and ATP6V1C2 and ATP6V1B1 and ATP6V1E2 and ATP6V1G3 and ATP6V1H and ATP6V1A) or (ATP6V1D and ATP6V1F and ATP6V1G2 and ATP6V1B1 and ATP6V1H and ATP6V1E1 and ATP6V1A and ATP6V1C1) or (ATP6V1D and ATP6V1H and ATP6V1F and ATP6V1G3 and ATP6V1E1 and ATP6V1C1 and ATP6V1A and ATP6V1B2) or (ATP6V1D and ATP6V1H and ATP6V1F and ATP6V1G3 and ATP6V1E2 and ATP6V1A and ATP6V1B2 and ATP6V1C1) or (ATP6V1D and ATP6V1F and ATP6V1G3 and ATP6V1E1 and ATP6V1A and ATP6V1H and ATP6V1C1 and ATP6V1B2) or (ATP6V1D and ATP6V1H and ATP6V1F and ATP6V1B1 and ATP6V1E2 and ATP6V1G3 and ATP6V1C1 and ATP6V1A) or (ATP6V1D and ATP6V1F and ATP6V1E2 and ATP6V1G3 and ATP6V1H and ATP6V1C1 and ATP6V1A and ATP6V1B2) or (ATP6V1D and ATP6V1F and ATP6V1C2 and ATP6V1G2 and ATP6V1B1 and ATP6V1E2 and ATP6V1H and ATP6V1A) or (ATP6V1D and ATP6V1H and ATP6V1F and ATP6V1G3 and ATP6V1E1 and ATP6V1C2 and ATP6V1A and ATP6V1B2) or (ATP6V1D and ATP6V1H and ATP6V1F and ATP6V1C2 and ATP6V1A and ATP6V1E2 and ATP6V1G1 and ATP6V1B2) or (ATP6V1D and ATP6V1F and ATP6V1C1 and ATP6V1G2 and ATP6V1A and ATP6V1E2 and ATP6V1H and ATP6V1B2) or (ATP6V1D and ATP6V1F and ATP6V1G3 and ATP6V1B1 and ATP6V1E2 and ATP6V1H and ATP6V1C1 and ATP6V1A) or (ATP6V1D and ATP6V1H and ATP6V1F and ATP6V1E1 and ATP6V1G2 and ATP6V1B1 and ATP6V1A and ATP6V1C1) or (ATP6V1D and ATP6V1F and ATP6V1H and ATP6V1G3 and ATP6V1E1 and ATP6V1C2 and ATP6V1A and ATP6V1B2) or (ATP6V1D and ATP6V1H and ATP6V1F and ATP6V1E1 and ATP6V1C1 and ATP6V1A and ATP6V1G3 and ATP6V1B2) or (ATP6V1D and ATP6V1H and ATP6V1F and ATP6V1G2 and ATP6V1E2 and ATP6V1C1 and ATP6V1A and ATP6V1B2) or (ATP6V1D and ATP6V1F and ATP6V1G2 and ATP6V1H and ATP6V1E1 and ATP6V1A and ATP6V1B2 and ATP6V1C1) or (ATP6V1D and ATP6V1F and ATP6V1G2 and ATP6V1E1 and ATP6V1C1 and ATP6V1A and ATP6V1H and ATP6V1B2) or (ATP6V1D and ATP6V1F and ATP6V1G2 and ATP6V1E2 and ATP6V1H and ATP6V1A and ATP6V1B2 and ATP6V1C1) or (ATP6V1D and ATP6V1F and ATP6V1G3 and ATP6V1E1 and ATP6V1C1 and ATP6V1A and ATP6V1H and ATP6V1B2) or (ATP6V1D and ATP6V1F and ATP6V1G3 and ATP6V1E2 and ATP6V1H and ATP6V1C1 and ATP6V1A and ATP6V1B2) or (ATP6V1D and ATP6V1F and ATP6V1E1 and ATP6V1C1 and ATP6V1A and ATP6V1H and ATP6V1G1 and ATP6V1B2) or (ATP6V1D and ATP6V1F and ATP6V1G2 and ATP6V1B1 and ATP6V1H and ATP6V1E1 and ATP6V1C1 and ATP6V1A) or (ATP6V1D and ATP6V1F and ATP6V1E1 and ATP6V1C2 and ATP6V1A and ATP6V1H and ATP6V1G3 and ATP6V1B2) or (ATP6V1D and ATP6V1H and ATP6V1F and ATP6V1E1 and ATP6V1C2 and ATP6V1A and ATP6V1G1 and ATP6V1B2) or (ATP6V1D and ATP6V1F and ATP6V1G3 and ATP6V1B1 and ATP6V1E2 and ATP6V1H and ATP6V1A and ATP6V1C1) or (ATP6V1D and ATP6V1F and ATP6V1H and ATP6V1G3 and ATP6V1E1 and ATP6V1B1 and ATP6V1A and ATP6V1C1) or (ATP6V1D and ATP6V1F and ATP6V1H and ATP6V1E1 and ATP6V1A and ATP6V1G3 and ATP6V1C1 and ATP6V1B2) or (ATP6V1D and ATP6V1F and ATP6V1A and ATP6V1E2 and ATP6V1H and ATP6V1G1 and ATP6V1C1 and ATP6V1B2) or (ATP6V1D and ATP6V1F and ATP6V1G2 and ATP6V1B1 and ATP6V1E2 and ATP6V1H and ATP6V1C1 and ATP6V1A) or (ATP6V1D and ATP6V1F and ATP6V1H and ATP6V1G3 and ATP6V1E1 and ATP6V1C1 and ATP6V1B1 and ATP6V1A) or (ATP6V1D and ATP6V1H and ATP6V1F and ATP6V1E1 and ATP6V1C2 and ATP6V1G2 and ATP6V1A and ATP6V1B2) or (ATP6V1D and ATP6V1F and ATP6V1G2 and ATP6V1B1 and ATP6V1H and ATP6V1E1 and ATP6V1A and ATP6V1C1) or (ATP6V1D and ATP6V1F and ATP6V1C2 and ATP6V1A and ATP6V1E2 and ATP6V1H and ATP6V1G1 and ATP6V1B2) or (ATP6V1D and ATP6V1H and ATP6V1F and ATP6V1E1 and ATP6V1C1 and ATP6V1A and ATP6V1G1 and ATP6V1B2) or (ATP6V1D and ATP6V1H and ATP6V1F and ATP6V1B1 and ATP6V1G3 and ATP6V1E1 and ATP6V1C1 and ATP6V1A) or (ATP6V1D and ATP6V1H and ATP6V1F and ATP6V1C1 and ATP6V1B1 and ATP6V1A and ATP6V1E2 and ATP6V1G1) or (ATP6V1D and ATP6V1F and ATP6V1E1 and ATP6V1C2 and ATP6V1B1 and ATP6V1A and ATP6V1H and ATP6V1G3) or (ATP6V1D and ATP6V1H and ATP6V1F and ATP6V1G2 and ATP6V1B1 and ATP6V1E2 and ATP6V1A and ATP6V1C1) or (ATP6V1D and ATP6V1H and ATP6V1F and ATP6V1C2 and ATP6V1B1 and ATP6V1A and ATP6V1E2 and ATP6V1G1) or (ATP6V1D and ATP6V1F and ATP6V1H and ATP6V1E1 and ATP6V1C2 and ATP6V1A and ATP6V1G3 and ATP6V1B2) or (ATP6V1D and ATP6V1F and ATP6V1C2 and ATP6V1A and ATP6V1E2 and ATP6V1H and ATP6V1G3 and ATP6V1B2) or (ATP6V1D and ATP6V1F and ATP6V1G2 and ATP6V1H and ATP6V1E1 and ATP6V1A and ATP6V1B2 and ATP6V1C1) or (ATP6V1D and ATP6V1F and ATP6V1G2 and ATP6V1H and ATP6V1E1 and ATP6V1C2 and ATP6V1A and ATP6V1B2) or (ATP6V1D and ATP6V1F and ATP6V1G3 and ATP6V1C2 and ATP6V1A and ATP6V1E2 and ATP6V1H and ATP6V1B2) or (ATP6V1D and ATP6V1F and ATP6V1E1 and ATP6V1C1 and ATP6V1A and ATP6V1H and ATP6V1G3 and ATP6V1B2) or (ATP6V1D and ATP6V1H and ATP6V1F and ATP6V1G3 and ATP6V1B1 and ATP6V1E2 and ATP6V1C1 and ATP6V1A) or (ATP6V1D and ATP6V1F and ATP6V1H and ATP6V1C2 and ATP6V1B1 and ATP6V1A and ATP6V1E2 and ATP6V1G1) or (ATP6V1D and ATP6V1H and ATP6V1F and ATP6V1E2 and ATP6V1G3 and ATP6V1A and ATP6V1B2 and ATP6V1C1) or (ATP6V1D and ATP6V1H and ATP6V1F and ATP6V1C2 and ATP6V1E2 and ATP6V1G3 and ATP6V1A and ATP6V1B2) or (ATP6V1D and ATP6V1F and ATP6V1B1 and ATP6V1G1 and ATP6V1H and ATP6V1E1 and ATP6V1C1 and ATP6V1A) or (ATP6V1D and ATP6V1H and ATP6V1F and ATP6V1E1 and ATP6V1C1 and ATP6V1B1 and ATP6V1A and ATP6V1G1) or (ATP6V1D and ATP6V1F and ATP6V1G2 and ATP6V1B1 and ATP6V1A and ATP6V1E2 and ATP6V1H and ATP6V1C1) or (ATP6V1D and ATP6V1F and ATP6V1H and ATP6V1G3 and ATP6V1E1 and ATP6V1C2 and ATP6V1B1 and ATP6V1A) or (ATP6V1D and ATP6V1F and ATP6V1B1 and ATP6V1G1 and ATP6V1H and ATP6V1E1 and ATP6V1A and ATP6V1C1) or (ATP6V1D and ATP6V1F and ATP6V1G1 and ATP6V1H and ATP6V1E1 and ATP6V1A and ATP6V1B2 and ATP6V1C1) or (ATP6V1D and ATP6V1F and ATP6V1E1 and ATP6V1C2 and ATP6V1B1 and ATP6V1A and ATP6V1H and ATP6V1G1) or (ATP6V1D and ATP6V1H and ATP6V1F and ATP6V1G2 and ATP6V1C2 and ATP6V1E2 and ATP6V1A and ATP6V1B2) or (ATP6V1D and ATP6V1F and ATP6V1E1 and ATP6V1C2 and ATP6V1G2 and ATP6V1B1 and ATP6V1A and ATP6V1H) or (ATP6V1D and ATP6V1F and ATP6V1B1 and ATP6V1E2 and ATP6V1G3 and ATP6V1H and ATP6V1A and ATP6V1C1) or (ATP6V1D and ATP6V1F and ATP6V1B1 and ATP6V1G3 and ATP6V1E1 and ATP6V1C1 and ATP6V1A and ATP6V1H) or (ATP6V1D and ATP6V1H and ATP6V1F and ATP6V1G3 and ATP6V1C2 and ATP6V1B1 and ATP6V1E2 and ATP6V1A) or (ATP6V1D and ATP6V1H and ATP6V1F and ATP6V1E1 and ATP6V1B1 and ATP6V1A and ATP6V1G3 and ATP6V1C1) or (ATP6V1D and ATP6V1H and ATP6V1F and ATP6V1G3 and ATP6V1E2 and ATP6V1C1 and ATP6V1A and ATP6V1B2) or (ATP6V1D and ATP6V1F and ATP6V1E1 and ATP6V1B1 and ATP6V1A and ATP6V1H and ATP6V1G1 and ATP6V1C1) or (ATP6V1D and ATP6V1F and ATP6V1G2 and ATP6V1C2 and ATP6V1B1 and ATP6V1E2 and ATP6V1H and ATP6V1A) or (ATP6V1D and ATP6V1F and ATP6V1H and ATP6V1E1 and ATP6V1C1 and ATP6V1A and ATP6V1G3 and ATP6V1B2) or (ATP6V1D and ATP6V1F and ATP6V1C2 and ATP6V1G2 and ATP6V1E2 and ATP6V1H and ATP6V1A and ATP6V1B2) or (ATP6V1D and ATP6V1F and ATP6V1G2 and ATP6V1B1 and ATP6V1E2 and ATP6V1H and ATP6V1A and ATP6V1C1) or (ATP6V1D and ATP6V1H and ATP6V1F and ATP6V1E1 and ATP6V1A and ATP6V1G1 and ATP6V1C1 and ATP6V1B2) or (ATP6V1D and ATP6V1F and ATP6V1G2 and ATP6V1B1 and ATP6V1A and ATP6V1E2 and ATP6V1H and ATP6V1C1) or (ATP6V1D and ATP6V1F and ATP6V1G2 and ATP6V1B1 and ATP6V1H and ATP6V1E1 and ATP6V1C1 and ATP6V1A) or (ATP6V1D and ATP6V1H and ATP6V1F and ATP6V1G2 and ATP6V1E1 and ATP6V1C1 and ATP6V1A and ATP6V1B2) or (ATP6V1D and ATP6V1F and ATP6V1G2 and ATP6V1H and ATP6V1E1 and ATP6V1C1 and ATP6V1A and ATP6V1B2) or (ATP6V1D and ATP6V1F and ATP6V1G3 and ATP6V1C1 and ATP6V1A and ATP6V1E2 and ATP6V1H and ATP6V1B2) or (ATP6V1D and ATP6V1H and ATP6V1F and ATP6V1G3 and ATP6V1E1 and ATP6V1A and ATP6V1C1 and ATP6V1B2) or (ATP6V1D and ATP6V1F and ATP6V1G2 and ATP6V1C2 and ATP6V1A and ATP6V1E2 and ATP6V1H and ATP6V1B2) or (ATP6V1D and ATP6V1F and ATP6V1G3 and ATP6V1E2 and ATP6V1H and ATP6V1A and ATP6V1B2 and ATP6V1C1) or (ATP6V1D and ATP6V1F and ATP6V1G2 and ATP6V1E1 and ATP6V1A and ATP6V1H and ATP6V1B2 and ATP6V1C1) or (ATP6V1D and ATP6V1F and ATP6V1G2 and ATP6V1B1 and ATP6V1E1 and ATP6V1A and ATP6V1H and ATP6V1C1) or (ATP6V1D and ATP6V1F and ATP6V1H and ATP6V1C2 and ATP6V1A and ATP6V1E2 and ATP6V1G1 and ATP6V1B2) or (ATP6V1D and ATP6V1F and ATP6V1G3 and ATP6V1C1 and ATP6V1B1 and ATP6V1A and ATP6V1E2 and ATP6V1H) or (ATP6V1D and ATP6V1H and ATP6V1F and ATP6V1G2 and ATP6V1B1 and ATP6V1E2 and ATP6V1A and ATP6V1C1) or (ATP6V1D and ATP6V1F and ATP6V1G3 and ATP6V1A and ATP6V1E2 and ATP6V1H and ATP6V1C1 and ATP6V1B2) or (ATP6V1D and ATP6V1F and ATP6V1G3 and ATP6V1E1 and ATP6V1C1 and ATP6V1B1 and ATP6V1A and ATP6V1H) or (ATP6V1D and ATP6V1H and ATP6V1F and ATP6V1G3 and ATP6V1E1 and ATP6V1C2 and ATP6V1B1 and ATP6V1A) or (ATP6V1D and ATP6V1F and ATP6V1H and ATP6V1G3 and ATP6V1E1 and ATP6V1A and ATP6V1C1 and ATP6V1B2) or (ATP6V1D and ATP6V1H and ATP6V1F and ATP6V1G2 and ATP6V1E2 and ATP6V1A and ATP6V1B2 and ATP6V1C1) or (ATP6V1D and ATP6V1F and ATP6V1H and ATP6V1B1 and ATP6V1A and ATP6V1E2 and ATP6V1G1 and ATP6V1C1) or (ATP6V1D and ATP6V1F and ATP6V1H and ATP6V1G3 and ATP6V1E1 and ATP6V1C1 and ATP6V1A and ATP6V1B2) or (ATP6V1D and ATP6V1F and ATP6V1E1 and ATP6V1C2 and ATP6V1G2 and ATP6V1A and ATP6V1H and ATP6V1B2) or (ATP6V1D and ATP6V1F and ATP6V1C1 and ATP6V1G2 and ATP6V1B1 and ATP6V1A and ATP6V1E2 and ATP6V1H) or (ATP6V1D and ATP6V1H and ATP6V1F and ATP6V1G3 and ATP6V1C2 and ATP6V1E2 and ATP6V1A and ATP6V1B2) or (ATP6V1D and ATP6V1F and ATP6V1H and ATP6V1E1 and ATP6V1C2 and ATP6V1B1 and ATP6V1A and ATP6V1G3) or (ATP6V1D and ATP6V1H and ATP6V1F and ATP6V1E1 and ATP6V1C2 and ATP6V1B1 and ATP6V1A and ATP6V1G1) or (ATP6V1D and ATP6V1F and ATP6V1C1 and ATP6V1A and ATP6V1E2 and ATP6V1H and ATP6V1G3 and ATP6V1B2) or (ATP6V1D and ATP6V1F and ATP6V1E1 and ATP6V1A and ATP6V1H and ATP6V1G1 and ATP6V1C1 and ATP6V1B2) or (ATP6V1D and ATP6V1H and ATP6V1F and ATP6V1G2 and ATP6V1E1 and ATP6V1B1 and ATP6V1A and ATP6V1C1) or (ATP6V1D and ATP6V1F and ATP6V1G2 and ATP6V1H and ATP6V1E1 and ATP6V1C2 and ATP6V1B1 and ATP6V1A) or (ATP6V1D and ATP6V1F and ATP6V1C1 and ATP6V1A and ATP6V1E2 and ATP6V1H and ATP6V1G1 and ATP6V1B2) or (ATP6V1D and ATP6V1F and ATP6V1B1 and ATP6V1A and ATP6V1E2 and ATP6V1H and ATP6V1G1 and ATP6V1C1) or (ATP6V1D and ATP6V1F and ATP6V1G2 and ATP6V1E2 and ATP6V1H and ATP6V1C1 and ATP6V1A and ATP6V1B2) or (ATP6V1D and ATP6V1H and ATP6V1F and ATP6V1E1 and ATP6V1C2 and ATP6V1G2 and ATP6V1B1 and ATP6V1A) or (ATP6V1D and ATP6V1H and ATP6V1F and ATP6V1E2 and ATP6V1G3 and ATP6V1C1 and ATP6V1A and ATP6V1B2) or (ATP6V1D and ATP6V1F and ATP6V1E1 and ATP6V1B1 and ATP6V1A and ATP6V1H and ATP6V1G3 and ATP6V1C1) or (ATP6V1D and ATP6V1H and ATP6V1F and ATP6V1C1 and ATP6V1A and ATP6V1E2 and ATP6V1G1 and ATP6V1B2) or (ATP6V1D and ATP6V1F and ATP6V1G2 and ATP6V1E1 and ATP6V1C1 and ATP6V1A and ATP6V1H and ATP6V1B2) or (ATP6V1D and ATP6V1F and ATP6V1G1 and ATP6V1H and ATP6V1E1 and ATP6V1C1 and ATP6V1A and ATP6V1B2) or (ATP6V1D and ATP6V1H and ATP6V1F and ATP6V1E1 and ATP6V1C1 and ATP6V1G2 and ATP6V1B1 and ATP6V1A) or (ATP6V1D and ATP6V1F and ATP6V1G3 and ATP6V1B1 and ATP6V1A and ATP6V1E2 and ATP6V1H and ATP6V1C1) or (ATP6V1D and ATP6V1F and ATP6V1G3 and ATP6V1E1 and ATP6V1C2 and ATP6V1A and ATP6V1H and ATP6V1B2) or (ATP6V1D and ATP6V1F and ATP6V1G2 and ATP6V1A and ATP6V1E2 and ATP6V1H and ATP6V1C1 and ATP6V1B2) or (ATP6V1D and ATP6V1F and ATP6V1G2 and ATP6V1C2 and ATP6V1E2 and ATP6V1H and ATP6V1A and ATP6V1B2) or (ATP6V1D and ATP6V1F and ATP6V1H and ATP6V1C1 and ATP6V1B1 and ATP6V1A and ATP6V1E2 and ATP6V1G1) or (ATP6V1D and ATP6V1H and ATP6V1F and ATP6V1E1 and ATP6V1C2 and ATP6V1A and ATP6V1G3 and ATP6V1B2) or (ATP6V1D and ATP6V1H and ATP6V1F and ATP6V1C2 and ATP6V1G2 and ATP6V1B1 and ATP6V1E2 and ATP6V1A) or (ATP6V1D and ATP6V1F and ATP6V1G2 and ATP6V1E1 and ATP6V1A and ATP6V1H and ATP6V1B2 and ATP6V1C1) or (ATP6V1D and ATP6V1F and ATP6V1G2 and ATP6V1C2 and ATP6V1B1 and ATP6V1A and ATP6V1E2 and ATP6V1H) or (ATP6V1D and ATP6V1F and ATP6V1H and ATP6V1E1 and ATP6V1C2 and ATP6V1A and ATP6V1G1 and ATP6V1B2) or (ATP6V1D and ATP6V1F and ATP6V1C2 and ATP6V1G2 and ATP6V1B1 and ATP6V1A and ATP6V1E2 and ATP6V1H) or (ATP6V1D and ATP6V1H and ATP6V1F and ATP6V1C2 and ATP6V1G2 and ATP6V1E2 and ATP6V1A and ATP6V1B2) or (ATP6V1D and ATP6V1F and ATP6V1B1 and ATP6V1E2 and ATP6V1G3 and ATP6V1H and ATP6V1C1 and ATP6V1A) or (ATP6V1D and ATP6V1F and ATP6V1H and ATP6V1E1 and ATP6V1C2 and ATP6V1G2 and ATP6V1A and ATP6V1B2) or (ATP6V1D and ATP6V1F and ATP6V1G2 and ATP6V1E1 and ATP6V1C2 and ATP6V1B1 and ATP6V1A and ATP6V1H) or (ATP6V1D and ATP6V1H and ATP6V1F and ATP6V1E1 and ATP6V1C1 and ATP6V1G2 and ATP6V1A and ATP6V1B2) or (ATP6V1D and ATP6V1F and ATP6V1H and ATP6V1A and ATP6V1E2 and ATP6V1G1 and ATP6V1C1 and ATP6V1B2) or (ATP6V1D and ATP6V1F and ATP6V1G2 and ATP6V1E2 and ATP6V1H and ATP6V1C1 and ATP6V1A and ATP6V1B2) or (ATP6V1D and ATP6V1F and ATP6V1G2 and ATP6V1B1 and ATP6V1E2 and ATP6V1H and ATP6V1A and ATP6V1C1) or (ATP6V1D and ATP6V1F and ATP6V1G2 and ATP6V1B1 and ATP6V1E2 and ATP6V1H and ATP6V1C1 and ATP6V1A) or (ATP6V1D and ATP6V1F and ATP6V1C1 and ATP6V1B1 and ATP6V1A and ATP6V1E2 and ATP6V1H and ATP6V1G3) or (ATP6V1D and ATP6V1F and ATP6V1G2 and ATP6V1E1 and ATP6V1C2 and ATP6V1A and ATP6V1H and ATP6V1B2) or (ATP6V1D and ATP6V1F and ATP6V1H and ATP6V1C1 and ATP6V1A and ATP6V1E2 and ATP6V1G1 and ATP6V1B2) or (ATP6V1D and ATP6V1F and ATP6V1G3 and ATP6V1C2 and ATP6V1E2 and ATP6V1H and ATP6V1A and ATP6V1B2) or (ATP6V1D and ATP6V1F and ATP6V1C1 and ATP6V1B1 and ATP6V1A and ATP6V1E2 and ATP6V1H and ATP6V1G1) or (ATP6V1D and ATP6V1F and ATP6V1E1 and ATP6V1C1 and ATP6V1B1 and ATP6V1A and ATP6V1H and ATP6V1G1) or (ATP6V1D and ATP6V1H and ATP6V1F and ATP6V1G2 and ATP6V1E1 and ATP6V1C2 and ATP6V1B1 and ATP6V1A) or (ATP6V1D and ATP6V1F and ATP6V1C2 and ATP6V1B1 and ATP6V1A and ATP6V1E2 and ATP6V1H and ATP6V1G1) or (ATP6V1D and ATP6V1F and ATP6V1G3 and ATP6V1E1 and ATP6V1C2 and ATP6V1B1 and ATP6V1A and ATP6V1H) or (ATP6V1D and ATP6V1F and ATP6V1G2 and ATP6V1B1 and ATP6V1E1 and ATP6V1A and ATP6V1H and ATP6V1C1) or (ATP6V1D and ATP6V1H and ATP6V1F and ATP6V1E1 and ATP6V1G2 and ATP6V1A and ATP6V1C1 and ATP6V1B2) or (ATP6V1D and ATP6V1H and ATP6V1F and ATP6V1B1 and ATP6V1E2 and ATP6V1G3 and ATP6V1A and ATP6V1C1) or (ATP6V1D and ATP6V1F and ATP6V1G2 and ATP6V1A and ATP6V1E2 and ATP6V1H and ATP6V1C1 and ATP6V1B2) or (ATP6V1D and ATP6V1H and ATP6V1F and ATP6V1C2 and ATP6V1B1 and ATP6V1E2 and ATP6V1G3 and ATP6V1A) or (ATP6V1D and ATP6V1H and ATP6V1F and ATP6V1G3 and ATP6V1B1 and ATP6V1E2 and ATP6V1A and ATP6V1C1) or (ATP6V1D and ATP6V1F and ATP6V1A and ATP6V1E2 and ATP6V1H and ATP6V1G3 and ATP6V1C1 and ATP6V1B2) or (ATP6V1D and ATP6V1F and ATP6V1G2 and ATP6V1C1 and ATP6V1B1 and ATP6V1A and ATP6V1E2 and ATP6V1H) or (ATP6V1D and ATP6V1H and ATP6V1F and ATP6V1E1 and ATP6V1C2 and ATP6V1B1 and ATP6V1A and ATP6V1G3) or (ATP6V1D and ATP6V1H and ATP6V1F and ATP6V1E1 and ATP6V1B1 and ATP6V1A and ATP6V1G1 and ATP6V1C1) or (ATP6V1D and ATP6V1H and ATP6V1F and ATP6V1E1 and ATP6V1A and ATP6V1G3 and ATP6V1C1 and ATP6V1B2) or (ATP6V1D and ATP6V1F and ATP6V1H and ATP6V1E1 and ATP6V1C2 and ATP6V1B1 and ATP6V1A and ATP6V1G1) or (ATP6V1D and ATP6V1F and ATP6V1B1 and ATP6V1A and ATP6V1E2 and ATP6V1H and ATP6V1G3 and ATP6V1C1) or (ATP6V1D and ATP6V1F and ATP6V1C2 and ATP6V1B1 and ATP6V1A and ATP6V1E2 and ATP6V1H and ATP6V1G3) or (ATP6V1D and ATP6V1H and ATP6V1F and ATP6V1G3 and ATP6V1E1 and ATP6V1C1 and ATP6V1B1 and ATP6V1A) or (ATP6V1D and ATP6V1F and ATP6V1G2 and ATP6V1B1 and ATP6V1E1 and ATP6V1C1 and ATP6V1A and ATP6V1H) or (ATP6V1D and ATP6V1H and ATP6V1F and ATP6V1G2 and ATP6V1E1 and ATP6V1C2 and ATP6V1A and ATP6V1B2) or (ATP6V1D and ATP6V1F and ATP6V1B1 and ATP6V1G3 and ATP6V1H and ATP6V1E1 and ATP6V1C1 and ATP6V1A))

698. "Transport of Coenzyme A (Diffusion), Lysosomal" (CD4Tcells_COAtl)
   CoA [cytosol] ⇌ CoA [compartment l]
   MetaNetX MNXR96815

699. "Chondroitin Sulfate B Transport, Extracellular to Lysosome" (CD4Tcells_CSPG_Btly)
   Chondroitin Sulfate B / Dermatan Sulfate (Idoa2S-GalNac4S) Proteoglycan [extracellular space] → Chondroitin Sulfate B / Dermatan Sulfate (Idoa2S-GalNac4S) Proteoglycan [compartment l]
   MetaNetX MNXR96931

700. "Transport of Dephospho Coenzyme A via Diffusion, Lysosomal" (CD4Tcells_DPCOAtl)
   Dephospho-CoA [compartment l] ⇌ Dephospho-CoA [cytosol]
   MetaNetX MNXR97764

701. Galactocerebroside Intracellular Transport (CD4Tcells_GALSIDEtl)
   Galactosylceramide (d18:1/16:0) [cytosol] ⇌ Galactosylceramide (d18:1/16:0) [compartment l]
   MetaNetX MNXR100012

702. Galactose Efflux from Lysosome (CD4Tcells_GALtly)
   D-Galactose [compartment l] → D-Galactose [cytosol]
   MetaNetX MNXR100025

703. Glucose Efflux from Lysosome (CD4Tcells_GLCtly)
   D-Glucose [compartment l] → D-Glucose [cytosol]
   MetaNetX MNXR100188

704. "H2O Transport, Lysosomal" (CD4Tcells_H2Otly)
   H2O [cytosol] ⇌ H2O [compartment l]
   MetaNetX MNXR98641

705. "Hyaluronan Transport, Extracellular to Lysosome" (CD4Tcells_HAtly), EC 3.2.1.35
   Hyaluronic acid [extracellular space] → Hyaluronic acid [compartment l]
   MetaNetX MNXR100564

706. "Heparan Sulfate Transport, Extracellular to Lysosome" (CD4Tcells_HSPGtly)
   Heparan Sulfate Proteoglycan [extracellular space] → Heparan Sulfate Proteoglycan [compartment l]
   MetaNetX MNXR100739

707. Fatty Acid Intracellular Transport (CD4Tcells_Rtotaltl)
   R Total [cytosol] ⇌ R Total [compartment l]
   MetaNetX MNXR104110

708. Transport of Sulfatide Galactocerebroside (CD4Tcells_SGALSIDEtl)
   Sulfatide Galactocerebroside [cytosol] ⇌ Sulfatide Galactocerebroside [compartment l]
   MetaNetX MNXR104359

709. "Sulfate Transport, Lysosomal" (CD4Tcells_SO4tl)
   Sulfate [compartment l] ⇌ Sulfate [cytosol]
   MetaNetX MNXR104469

710. Sphingosine Intracellular Transport (CD4Tcells_SPHINGStl)
   Sphingosine [cytosol] ⇌ Sphingosine [compartment l]
   MetaNetX MNXR104484

711. UDPacgal Intracellular Transport (CD4Tcells_UDPACGALtl)
   Uridine diphosphate-N-acetylgalactosamine [cytosol] ⇌ Uridine diphosphate-N-acetylgalactosamine [compartment l]
   MetaNetX MNXR105046

712. UDP Intracellular Transport (CD4Tcells_UDPtl)
   Uridine 5'-diphosphate [cytosol] ⇌ Uridine 5'-diphosphate [compartment l]
   MetaNetX MNXR105076

713. Xylose Efflux from Lysosome (CD4Tcells_XYLtly)
   D-Xylose [compartment l] → D-Xylose [cytosol]
   MetaNetX MNXR105270

714. Facilitated Diffusion (CD4Tcells_r1150)
   Phosphate [compartment l] → Phosphate [cytosol]
   MetaNetX MNXR102871

715. "Trihexosyl Ceramide Transport, Lysosomal" (CD4Tcells_THCRMtl)
   Trihexosylceramide (d18:1/12:0) [cytosol] → Trihexosylceramide (d18:1/12:0) [compartment l]

716. HMR_7198 (CD4Tcells_HMR_7198), EC 2.4.1.186
   Protein-Linked Serine Residue (Glycosaminoglycan Attachment Site) [compartment l] ⇌ Protein-Linked Serine Residue (Glycosaminoglycan Attachment Site) [endoplasmic reticulum]

717. N-Acetyl-Galactosamine Lysosomal Efflux (Nkcells_ACGALtly)
   N-Acetylgalactosamine [compartment l] → N-Acetylgalactosamine [cytosol]
   MetaNetX MNXR95244

718. N-Acetyl-Glucosamine Lysosomal Efflux (Nkcells_ACGAMtly)
   N-Acetyl-D-glucosamine [compartment l] → N-Acetyl-D-glucosamine [cytosol]
   MetaNetX MNXR95252

719. N-Acetylneuraminate Transport into Lysososme (Nkcells_ACNAMlt)
   Hydrogen Ion [cytosol] + N-Acetylneuraminic acid [cytosol] ⇌ Hydrogen Ion [compartment l] + N-Acetylneuraminic acid [compartment l]
   Genes: SLC17A5
   MetaNetX MNXR95291

720. Transport of Glucuronate into Lysososme (Nkcells_GLCURtly)
   Hydrogen Ion [cytosol] + D-Glucuronic acid [cytosol] ⇌ Hydrogen Ion [compartment l] + D-Glucuronic acid [compartment l]
   Genes: SLC17A5
   MetaNetX MNXR100234

721. "Transport of Iduronate, Lysososmal" (Nkcells_IDOURtly)
   Hydrogen Ion [cytosol] + Iduronic acid [cytosol] ⇌ Hydrogen Ion [compartment l] + Iduronic acid [compartment l]
   Genes: SLC17A5
   MetaNetX MNXR100806